Streptomycin biosynthesis in Porphyromonas sp. HMSC077F02
Subsystem of 1739529.0 (lanl/friendlyNets), a genome-scale metabolic model of Porphyromonas sp. HMSC077F02. It holds 4 reactions and 4 genes.
The model file names no subsystems; reactions are grouped by the subsystem or pathway that their identifiers have in BiGG, VMH, KEGG or MetaCyc, so a group may be only a fragment of its pathway.

reaction | equation | compartment | EC | gene rule | PMID
rxn01675_c0: dTTP:alpha-D-glucose-1-phosphate thymidylyltransferase | Glucose-1-phosphate + TTP -> PPi + dTDPglucose | cytosol | 2.7.7.24 | WP_070707896.1 | -
rxn01997_c0: dTDPglucose 4,6-hydro-lyase | dTDPglucose -> H2O + dTDP-4-oxo-6-deoxy-D-glucose | cytosol | 4.2.1.46 | WP_141756235.1 | -
rxn02000_c0: dTDP-4-dehydro-6-deoxy-D-glucose 3,5-epimerase | dTDP-4-oxo-6-deoxy-D-glucose <-> dTDP-4-oxo-L-rhamnose | cytosol | 5.1.3.13 | WP_070707861.1 | -
rxn02003_c0: dTDP-6-deoxy-L-mannose:NADP+ 4-oxidoreductase | dTDP-rhamnose + NADP <-> NADPH + H+ + dTDP-4-oxo-L-rhamnose | cytosol | 1.1.1.133 | WP_070708120.1 | -

Genes: WP_070707861.1, WP_141756235.1, WP_070707896.1, WP_070708120.1